One subsystem of SRR9220428.asm1 (Gibbons-Lab/2021_microbiome_course_data), a genome-scale metabolic model of an organism or community that the file does not name: 5 reactions and 5 genes.
The model file names no subsystems; reactions are grouped by the subsystem or pathway that their identifiers have in BiGG, VMH, KEGG or MetaCyc, so a group may be only a fragment of its pathway.

reaction | equation | compartment | EC | gene rule | PMID
3  nucleotidase  guanosine 3  phosphate | Guanosine 3 phosphate + H2O <=> Guanosine + Phosphate | cytosol | 3.1.3.6 | k141_1_77 | -
Deoxycytidine kinase | ATP + Deoxycytidine => ADP + DCMP + H+ | cytosol | 2.7.1.145, 2.7.1.213, 2.7.1.74 | k141_9_8 | -
Phosphoribosylformylglycinamidine synthase | ATP + N2-Formyl-N1-(5-phospho-D-ribosyl)glycinamide + L-Glutamine + H2O => ADP + 2-(Formamido)-N1-(5-phospho-D-ribosyl)acetamidine + L-Glutamate + 2 H+ + Phosphate | cytosol | 6.3.5.3 | k141_155_16 | -
Phosphoribosylaminoimidazole synthetase | ATP + 2-(Formamido)-N1-(5-phospho-D-ribosyl)acetamidine => ADP + 5-amino-1-(5-phospho-D-ribosyl)imidazole + H+ + Phosphate | cytosol | 6.3.3.1 | k141_99_218 | -
Uricase | 2 H2O + O2 + Urate => Allantoin + CO2 + Hydrogen peroxide | cytosol | 1.7.3.3 | k141_48_62 | -

Subsystem: Nucleotides and nucleic acids